A KEGG organism pathway
Organism: Chlamydia trachomatis L2b/UCH-1/proctitis (Prokaryotes > Bacteria > Chlamydiota > Chlamydia) (part 1 of 3)
Projected from a reference pathway through KEGG orthologs, so not all of it need apply to this organism.

[Reaction sequence 1]
Step 1: Acetyl-[acyl-carrier protein] + Malonyl-[acyl-carrier protein] <=> Acetoacetyl-[acp]. Acetyl-[acyl-carrier protein] + Malonyl-[acyl-carrier protein] <=> Acetoacetyl-[acp] + CO2 + Acyl-carrier protein (R04355, EC 2.3.1.179). Catalysed by 3-oxoacyl-[acyl-carrier-protein] synthase II: fabF (CTLon_0139).
Step 2: Acetoacetyl-[acp] <=> (3R)-3-Hydroxybutanoyl-[acyl-carrier protein]. (3R)-3-Hydroxybutanoyl-[acyl-carrier protein] + NADP+ <=> Acetoacetyl-[acp] + NADPH + H+ (R04533, EC 1.1.1.100). Catalysed by 3-oxoacyl-[acyl-carrier protein] reductase: fabG (CTLon_0485).
Step 3: (3R)-3-Hydroxybutanoyl-[acyl-carrier protein] <=> But-2-enoyl-[acyl-carrier protein]. (3R)-3-Hydroxybutanoyl-[acyl-carrier protein] <=> But-2-enoyl-[acyl-carrier protein] + H2O (R04428, EC 4.2.1.59). Catalysed by 3-hydroxyacyl-[acyl-carrier-protein] dehydratase: fabZ (CTLon_0789).
Step 4: But-2-enoyl-[acyl-carrier protein] <=> Butyryl-[acp]. Butyryl-[acp] + NAD+ <=> But-2-enoyl-[acyl-carrier protein] + NADH + H+ (R04429, EC 1.3.1.9). Catalysed by enoyl-[acyl-carrier protein] reductase I: fabI (CTLon_0355). Alternatively: Butyryl-[acp] + NADP+ <=> But-2-enoyl-[acyl-carrier protein] + NADPH + H+ (R04430, EC 1.3.1.10). Catalysed by enoyl-[acyl-carrier protein] reductase I: fabI.
Step 5: Butyryl-[acp] + Malonyl-[acyl-carrier protein] <=> 3-Oxohexanoyl-[acp]. Butyryl-[acp] + Malonyl-[acyl-carrier protein] <=> 3-Oxohexanoyl-[acp] + CO2 + Acyl-carrier protein (R04952, EC 2.3.1.179). Catalysed by 3-oxoacyl-[acyl-carrier-protein] synthase II: fabF.
Step 6: 3-Oxohexanoyl-[acp] <=> (3R)-3-Hydroxyhexanoyl-[acyl-carrier protein]. (3R)-3-Hydroxyhexanoyl-[acyl-carrier protein] + NADP+ <=> 3-Oxohexanoyl-[acp] + NADPH + H+ (R04953, EC 1.1.1.100). Catalysed by 3-oxoacyl-[acyl-carrier protein] reductase: fabG.
Step 7: (3R)-3-Hydroxyhexanoyl-[acyl-carrier protein] <=> trans-Hex-2-enoyl-[acp]. (3R)-3-Hydroxyhexanoyl-[acyl-carrier protein] <=> trans-Hex-2-enoyl-[acp] + H2O (R04954, EC 4.2.1.59). Catalysed by 3-hydroxyacyl-[acyl-carrier-protein] dehydratase: fabZ.
Step 8: trans-Hex-2-enoyl-[acp] <=> Hexanoyl-[acp]. Hexanoyl-[acp] + NAD+ <=> trans-Hex-2-enoyl-[acp] + NADH + H+ (R04955, EC 1.3.1.9). Catalysed by enoyl-[acyl-carrier protein] reductase I: fabI. Alternatively: Hexanoyl-[acp] + NADP+ <=> trans-Hex-2-enoyl-[acp] + NADPH + H+ (R04956, EC 1.3.1.10). Catalysed by enoyl-[acyl-carrier protein] reductase I: fabI.
Step 9: Hexanoyl-[acp] + Malonyl-[acyl-carrier protein] <=> 3-Oxooctanoyl-[acp]. Hexanoyl-[acp] + Malonyl-[acyl-carrier protein] <=> 3-Oxooctanoyl-[acp] + CO2 + Acyl-carrier protein (R04957, EC 2.3.1.179). Catalysed by 3-oxoacyl-[acyl-carrier-protein] synthase II: fabF.
Step 10: 3-Oxooctanoyl-[acp] <=> (3R)-3-Hydroxyoctanoyl-[acyl-carrier protein]. (3R)-3-Hydroxyoctanoyl-[acyl-carrier protein] + NADP+ <=> 3-Oxooctanoyl-[acp] + NADPH + H+ (R04536, EC 1.1.1.100). Catalysed by 3-oxoacyl-[acyl-carrier protein] reductase: fabG.
Step 11: (3R)-3-Hydroxyoctanoyl-[acyl-carrier protein] <=> trans-Oct-2-enoyl-[acp]. (3R)-3-Hydroxyoctanoyl-[acyl-carrier protein] <=> trans-Oct-2-enoyl-[acp] + H2O (R04537, EC 4.2.1.59). Catalysed by 3-hydroxyacyl-[acyl-carrier-protein] dehydratase: fabZ.
Step 12: trans-Oct-2-enoyl-[acp] <=> Octanoyl-[acp]. Octanoyl-[acp] + NAD+ <=> trans-Oct-2-enoyl-[acp] + NADH + H+ (R04958, EC 1.3.1.9). Catalysed by enoyl-[acyl-carrier protein] reductase I: fabI. Alternatively: Octanoyl-[acp] + NADP+ <=> trans-Oct-2-enoyl-[acp] + NADPH + H+ (R04959, EC 1.3.1.10). Catalysed by enoyl-[acyl-carrier protein] reductase I: fabI.
Step 13: Octanoyl-[acp] + Malonyl-[acyl-carrier protein] <=> 3-Oxodecanoyl-[acp]. Octanoyl-[acp] + Malonyl-[acyl-carrier protein] <=> 3-Oxodecanoyl-[acp] + CO2 + Acyl-carrier protein (R04960, EC 2.3.1.179). Catalysed by 3-oxoacyl-[acyl-carrier-protein] synthase II: fabF.
Step 14: 3-Oxodecanoyl-[acp] <=> (3R)-3-Hydroxydecanoyl-[acyl-carrier protein]. (3R)-3-Hydroxydecanoyl-[acyl-carrier protein] + NADP+ <=> 3-Oxodecanoyl-[acp] + NADPH (R04534, EC 1.1.1.100). Catalysed by 3-oxoacyl-[acyl-carrier protein] reductase: fabG.
Step 15: (3R)-3-Hydroxydecanoyl-[acyl-carrier protein] <=> trans-Dec-2-enoyl-[acp]. (3R)-3-Hydroxydecanoyl-[acyl-carrier protein] <=> trans-Dec-2-enoyl-[acp] + H2O (R04535, EC 4.2.1.59). Catalysed by 3-hydroxyacyl-[acyl-carrier-protein] dehydratase: fabZ.
Step 16: trans-Dec-2-enoyl-[acp] <=> Decanoyl-[acp]. Decanoyl-[acp] + NAD+ <=> trans-Dec-2-enoyl-[acp] + NADH + H+ (R04961, EC 1.3.1.9). Catalysed by enoyl-[acyl-carrier protein] reductase I: fabI. Alternatively: Decanoyl-[acp] + NADP+ <=> trans-Dec-2-enoyl-[acp] + NADPH + H+ (R04962, EC 1.3.1.10). Catalysed by enoyl-[acyl-carrier protein] reductase I: fabI.
Step 17: Decanoyl-[acp] + Malonyl-[acyl-carrier protein] <=> 3-Oxododecanoyl-[acp]. Decanoyl-[acp] + Malonyl-[acyl-carrier protein] <=> 3-Oxododecanoyl-[acp] + CO2 + Acyl-carrier protein (R04963, EC 2.3.1.179). Catalysed by 3-oxoacyl-[acyl-carrier-protein] synthase II: fabF.
Step 18: 3-Oxododecanoyl-[acp] <=> (3R)-3-Hydroxydodecanoyl-[acyl-carrier protein]. (3R)-3-Hydroxydodecanoyl-[acyl-carrier protein] + NADP+ <=> 3-Oxododecanoyl-[acp] + NADPH + H+ (R04964, EC 1.1.1.100). Catalysed by 3-oxoacyl-[acyl-carrier protein] reductase: fabG.
Step 19: (3R)-3-Hydroxydodecanoyl-[acyl-carrier protein] <=> trans-Dodec-2-enoyl-[acp]. (3R)-3-Hydroxydodecanoyl-[acyl-carrier protein] <=> trans-Dodec-2-enoyl-[acp] + H2O (R04965, EC 4.2.1.59). Catalysed by 3-hydroxyacyl-[acyl-carrier-protein] dehydratase: fabZ.
Step 20: trans-Dodec-2-enoyl-[acp] <=> Dodecanoyl-[acyl-carrier protein]. Dodecanoyl-[acyl-carrier protein] + NAD+ <=> trans-Dodec-2-enoyl-[acp] + NADH + H+ (R04724, EC 1.3.1.9). Catalysed by enoyl-[acyl-carrier protein] reductase I: fabI. Alternatively: Dodecanoyl-[acyl-carrier protein] + NADP+ <=> trans-Dodec-2-enoyl-[acp] + NADPH + H+ (R04725, EC 1.3.1.10). Catalysed by enoyl-[acyl-carrier protein] reductase I: fabI.
Step 21: Dodecanoyl-[acyl-carrier protein] + Malonyl-[acyl-carrier protein] <=> 3-Oxotetradecanoyl-[acp]. Dodecanoyl-[acyl-carrier protein] + Malonyl-[acyl-carrier protein] <=> 3-Oxotetradecanoyl-[acp] + CO2 + Acyl-carrier protein (R04726, EC 2.3.1.179). Catalysed by 3-oxoacyl-[acyl-carrier-protein] synthase II: fabF.
Step 22: 3-Oxotetradecanoyl-[acp] <=> (3R)-3-Hydroxytetradecanoyl-[acyl-carrier protein]. (3R)-3-Hydroxytetradecanoyl-[acyl-carrier protein] + NADP+ <=> 3-Oxotetradecanoyl-[acp] + NADPH + H+ (R04566, EC 1.1.1.100). Catalysed by 3-oxoacyl-[acyl-carrier protein] reductase: fabG.
Step 23: (3R)-3-Hydroxytetradecanoyl-[acyl-carrier protein] <=> trans-Tetradec-2-enoyl-[acp]. (3R)-3-Hydroxytetradecanoyl-[acyl-carrier protein] <=> trans-Tetradec-2-enoyl-[acp] + H2O (R04568, EC 4.2.1.59). Catalysed by 3-hydroxyacyl-[acyl-carrier-protein] dehydratase: fabZ.
Step 24: trans-Tetradec-2-enoyl-[acp] <=> Tetradecanoyl-[acp]. Tetradecanoyl-[acp] + NAD+ <=> trans-Tetradec-2-enoyl-[acp] + NADH + H+ (R04966, EC 1.3.1.9). Catalysed by enoyl-[acyl-carrier protein] reductase I: fabI. Alternatively: Tetradecanoyl-[acp] + NADP+ <=> trans-Tetradec-2-enoyl-[acp] + NADPH + H+ (R04967, EC 1.3.1.10). Catalysed by enoyl-[acyl-carrier protein] reductase I: fabI.
Step 25: Tetradecanoyl-[acp] + Malonyl-[acyl-carrier protein] <=> 3-Oxohexadecanoyl-[acp]. Tetradecanoyl-[acp] + Malonyl-[acyl-carrier protein] <=> 3-Oxohexadecanoyl-[acp] + CO2 + Acyl-carrier protein (R04968, EC 2.3.1.179). Catalysed by 3-oxoacyl-[acyl-carrier-protein] synthase II: fabF.
Step 26: 3-Oxohexadecanoyl-[acp] <=> (3R)-3-Hydroxypalmitoyl-[acyl-carrier protein]. (3R)-3-Hydroxypalmitoyl-[acyl-carrier protein] + NADP+ <=> 3-Oxohexadecanoyl-[acp] + NADPH + H+ (R04543, EC 1.1.1.100). Catalysed by 3-oxoacyl-[acyl-carrier protein] reductase: fabG.
Step 27: (3R)-3-Hydroxypalmitoyl-[acyl-carrier protein] <=> trans-Hexadec-2-enoyl-[acp]. (3R)-3-Hydroxypalmitoyl-[acyl-carrier protein] <=> trans-Hexadec-2-enoyl-[acp] + H2O (R04544, EC 4.2.1.59). Catalysed by 3-hydroxyacyl-[acyl-carrier-protein] dehydratase: fabZ.
Step 28: trans-Hexadec-2-enoyl-[acp] <=> Hexadecanoyl-[acp]. Hexadecanoyl-[acp] + NAD+ <=> trans-Hexadec-2-enoyl-[acp] + NADH + H+ (R04969, EC 1.3.1.9). Catalysed by enoyl-[acyl-carrier protein] reductase I: fabI. Alternatively: Hexadecanoyl-[acp] + NADP+ <=> trans-Hexadec-2-enoyl-[acp] + NADPH + H+ (R04970, EC 1.3.1.10). Catalysed by enoyl-[acyl-carrier protein] reductase I: fabI.

[Reaction sequence 2]
Step 1: beta-D-Glucose 6-phosphate <=> D-Glucono-1,5-lactone 6-phosphate. beta-D-Glucose 6-phosphate + NADP+ <=> D-Glucono-1,5-lactone 6-phosphate + NADPH + H+ (R02736, EC 1.1.1.363, 1.1.1.49). Catalysed by glucose-6-phosphate 1-dehydrogenase: zwf (CTLon_0432). Alternatively: beta-D-Glucose 6-phosphate + NAD+ <=> D-Glucono-1,5-lactone 6-phosphate + NADH + H+ (R10907, EC 1.1.1.363). Catalysed by glucose-6-phosphate 1-dehydrogenase: zwf.
Step 2: D-Glucono-1,5-lactone 6-phosphate <=> 6-Phospho-D-gluconate. D-Glucono-1,5-lactone 6-phosphate + H2O <=> 6-Phospho-D-gluconate (R02035, EC 3.1.1.31). Catalysed by 6-phosphogluconolactonase: devB (CTLon_0433).
Step 3: 6-Phospho-D-gluconate <=> D-Ribulose 5-phosphate. 6-Phospho-D-gluconate + NADP+ <=> D-Ribulose 5-phosphate + CO2 + NADPH + H+ (R01528, EC 1.1.1.44). Catalysed by 6-phosphogluconate dehydrogenase: gnd (CTLon_0314). Alternatively: 6-Phospho-D-gluconate + NAD+ <=> D-Ribulose 5-phosphate + CO2 + NADH + H+ (R10221, EC 1.1.1.343). Catalysed by 6-phosphogluconate dehydrogenase: gnd.
Step 4: D-Ribulose 5-phosphate <=> D-Xylulose 5-phosphate (R01529, EC 5.1.3.1). Catalysed by ribulose-phosphate 3-epimerase: araD (CTLon_0372).
Step 5: From the product of step 3: D-Ribulose 5-phosphate <=> D-Ribose 5-phosphate. D-Ribose 5-phosphate <=> D-Ribulose 5-phosphate (R01056, EC 5.3.1.6). Catalysed by ribose 5-phosphate isomerase A: rpiA (CTLon_0460).
Step 6: D-Ribose 5-phosphate + D-Xylulose 5-phosphate <=> Sedoheptulose 7-phosphate + D-Glyceraldehyde 3-phosphate. Sedoheptulose 7-phosphate + D-Glyceraldehyde 3-phosphate <=> D-Ribose 5-phosphate + D-Xylulose 5-phosphate (R01641, EC 2.2.1.1). Catalysed by transketolase: tktB (CTLon_0119).
Step 7: Sedoheptulose 7-phosphate + D-Glyceraldehyde 3-phosphate <=> D-Erythrose 4-phosphate + D-Fructose 6-phosphate (R08575, EC 2.2.1.2). Catalysed by transaldolase: tal (CTLon_0561).
Step 8: D-Erythrose 4-phosphate + D-Xylulose 5-phosphate <=> D-Fructose 6-phosphate + D-Glyceraldehyde 3-phosphate. D-Fructose 6-phosphate + D-Glyceraldehyde 3-phosphate <=> D-Erythrose 4-phosphate + D-Xylulose 5-phosphate (R01067, EC 2.2.1.1). Catalysed by transketolase: tktB.
Step 9: D-Fructose 6-phosphate <=> alpha-D-Glucose 6-phosphate. alpha-D-Glucose 6-phosphate <=> D-Fructose 6-phosphate (R13199, EC 5.3.1.9). Catalysed by glucose-6-phosphate isomerase: pgi (CTLon_0630).
Step 10: alpha-D-Glucose 6-phosphate <=> beta-D-Glucose 6-phosphate (R02739, EC 5.3.1.9). Catalysed by glucose-6-phosphate isomerase: pgi.

[Reaction sequence 3]
Step 1: L-Glutamate <=> L-Glutamyl-tRNA(Glu). tRNA(Glu) + L-Glutamate + ATP <=> L-Glutamyl-tRNA(Glu) + Diphosphate + AMP (R05578, EC 6.1.1.17). Catalysed by glutamyl-tRNA synthetase: gltX (CTLon_0701).
Step 2: L-Glutamyl-tRNA(Glu) <=> (S)-4-Amino-5-oxopentanoate. L-Glutamyl-tRNA(Glu) + NADPH + H+ <=> (S)-4-Amino-5-oxopentanoate + tRNA(Glu) + NADP+ (R04109, EC 1.2.1.70). Catalysed by glutamyl-tRNA reductase: hemA (CTLon_0031).
Step 3: (S)-4-Amino-5-oxopentanoate <=> 5-Aminolevulinate. 5-Aminolevulinate <=> (S)-4-Amino-5-oxopentanoate (R02272, EC 5.4.3.8). Catalysed by glutamate-1-semialdehyde 2,1-aminomutase: hemL (CTLon_0457).
Step 4: 5-Aminolevulinate <=> Porphobilinogen. 2 5-Aminolevulinate <=> Porphobilinogen + 2 H2O (R00036, EC 4.2.1.24). Catalysed by porphobilinogen synthase: hemB (CTLon_0001).
Step 5: Porphobilinogen <=> Hydroxymethylbilane. 4 Porphobilinogen + H2O <=> Hydroxymethylbilane + 4 Ammonia (R00084, EC 2.5.1.61). Catalysed by hydroxymethylbilane synthase: hemC (CTLon_0547).
Step 6: Hydroxymethylbilane <=> Uroporphyrinogen III. Hydroxymethylbilane <=> Uroporphyrinogen III + H2O (R03165, EC 4.2.1.75). Catalysed by uroporphyrinogen-III synthase: CTLon_0688.
Step 7: Uroporphyrinogen III <=> Coproporphyrinogen III. Uroporphyrinogen III <=> Coproporphyrinogen III + 4 CO2 (R03197, EC 4.1.1.37). Catalysed by uroporphyrinogen decarboxylase: hemE (CTLon_0116).
Step 8: Coproporphyrinogen III <=> Protoporphyrinogen IX. Coproporphyrinogen III + 2 S-Adenosyl-L-methionine <=> Protoporphyrinogen IX + 2 CO2 + 2 L-Methionine + 2 5'-Deoxyadenosine (R06895, EC 1.3.98.3). Catalysed by oxygen-independent coproporphyrinogen III oxidase: hemN (CTLon_0115).
Step 9: Protoporphyrinogen IX <=> Protoporphyrin. Protoporphyrinogen IX + 3 Oxygen <=> Protoporphyrin + 3 Hydrogen peroxide (R03222, EC 1.3.3.4). Catalysed by protoporphyrinogen/coproporphyrinogen III oxidase: hemG (CTLon_0114).
Step 10: Protoporphyrin <=> Heme. Protoporphyrin + Fe2+ <=> Heme + 2 H+ (R00310, EC 4.98.1.1). Catalysed by protoporphyrin/coproporphyrin ferrochelatase: hemZ (CTLon_0741).

[Reaction sequence 4 (genes listed for only part of it)]
Step 1: GTP <=> 2,5-Diamino-6-(5-phospho-D-ribosylamino)pyrimidin-4(3H)-one. GTP + 4 H2O <=> Formate + 2,5-Diamino-6-(5-phospho-D-ribosylamino)pyrimidin-4(3H)-one + 2 Orthophosphate (R00425, EC 3.5.4.25). Catalysed by 3,4-dihydroxy 2-butanone 4-phosphate synthase / GTP cyclohydrolase II: ribA (CTLon_0100).
Step 2: 2,5-Diamino-6-(5-phospho-D-ribosylamino)pyrimidin-4(3H)-one <=> Dihydroneopterin phosphate. 2,5-Diamino-6-(5-phospho-D-ribosylamino)pyrimidin-4(3H)-one <=> Dihydroneopterin phosphate + H2O (R11072, EC 4.2.1.160). Catalysed by 2,5-diamino-6-(5-phospho-D-ribosylamino)pyrimidin-4(3H)-one isomerase/dehydratase: trpC (CTLon_0577).
Step 3: Dihydroneopterin phosphate <=> 7,8-Dihydroneopterin. Reaction R04621. No gene is listed for this step.
Step 4: 7,8-Dihydroneopterin <=> 6-(Hydroxymethyl)-7,8-dihydropterin. 7,8-Dihydroneopterin <=> Glycolaldehyde + 6-(Hydroxymethyl)-7,8-dihydropterin (R03504, EC 4.1.2.25). Catalysed by 7,8-dihydroneopterin aldolase/epimerase/oxygenase: folX (CTLon_0872).
Step 5: 6-(Hydroxymethyl)-7,8-dihydropterin <=> 6-Hydroxymethyl-7,8-dihydropterin diphosphate. ATP + 6-(Hydroxymethyl)-7,8-dihydropterin <=> AMP + 6-Hydroxymethyl-7,8-dihydropterin diphosphate (R03503, EC 2.7.6.3). Catalysed by 2-amino-4-hydroxy-6-hydroxymethyldihydropteridine diphosphokinase / dihydropteroate synthase: folP (CTLon_0871).
Step 6: From the product of step 4: 6-(Hydroxymethyl)-7,8-dihydropterin <=> Dihydropteroate. 6-(Hydroxymethyl)-7,8-dihydropterin + 4-Aminobenzoate <=> Dihydropteroate + H2O (R03066, EC 2.5.1.15). Catalysed by 2-amino-4-hydroxy-6-hydroxymethyldihydropteridine diphosphokinase / dihydropteroate synthase: folP.
Step 7: From the product of step 5: 6-Hydroxymethyl-7,8-dihydropterin diphosphate <=> Dihydropteroate. 6-Hydroxymethyl-7,8-dihydropterin diphosphate + 4-Aminobenzoate <=> Diphosphate + Dihydropteroate (R03067, EC 2.5.1.15). Catalysed by 2-amino-4-hydroxy-6-hydroxymethyldihydropteridine diphosphokinase / dihydropteroate synthase: folP.
Step 8: Dihydropteroate <=> Dihydrofolate. ATP + Dihydropteroate + L-Glutamate <=> ADP + Orthophosphate + Dihydrofolate (R02237, EC 6.3.2.12, 6.3.2.17). Catalysed by dihydrofolate synthase / folylpolyglutamate synthase: CTLon_0869.
Step 9: Dihydrofolate <=> Tetrahydrofolate. Tetrahydrofolate + NAD+ <=> Dihydrofolate + NADH + H+ (R00936, EC 1.5.1.3). Catalysed by dihydrofolate reductase: folA (CTLon_0870). Alternatively: Tetrahydrofolate + NADP+ <=> Dihydrofolate + NADPH + H+ (R00939, EC 1.5.1.3). Catalysed by dihydrofolate reductase: folA.

[Reaction sequence 5]
Step 1: ADP <=> dADP. dADP + Thioredoxin disulfide + H2O <=> Thioredoxin + ADP (R02017, EC 1.17.4.1). Catalysed by ribonucleoside-diphosphate reductase alpha chain: nrdA (CTLon_0199); ribonucleoside-diphosphate reductase beta chain: nrdB (CTLon_0200).
Step 2: dADP <=> dATP. ATP + dADP <=> ADP + dATP (R01137, EC 2.7.4.6). Catalysed by nucleoside-diphosphate kinase: ndk (CTLon_0757).
Step 3: New starting compound: GDP <=> dGDP. dGDP + Thioredoxin disulfide + H2O <=> GDP + Thioredoxin (R02019, EC 1.17.4.1). Catalysed by ribonucleoside-diphosphate reductase alpha chain: nrdA; ribonucleoside-diphosphate reductase beta chain: nrdB.
Step 4: dGDP <=> dGTP. ATP + dGDP <=> ADP + dGTP (R01857, EC 2.7.4.6). Catalysed by nucleoside-diphosphate kinase: ndk.
Step 5: New starting compound: CDP <=> dCDP. dCDP + Thioredoxin disulfide + H2O <=> Thioredoxin + CDP (R02024, EC 1.17.4.1). Catalysed by ribonucleoside-diphosphate reductase alpha chain: nrdA; ribonucleoside-diphosphate reductase beta chain: nrdB.
Step 6: dCDP <=> dCTP. ATP + dCDP <=> ADP + dCTP (R02326, EC 2.7.4.6). Catalysed by nucleoside-diphosphate kinase: ndk.
Step 7: New starting compound: UDP <=> dUDP. dUDP + Thioredoxin disulfide + H2O <=> Thioredoxin + UDP (R02018, EC 1.17.4.1). Catalysed by ribonucleoside-diphosphate reductase alpha chain: nrdA; ribonucleoside-diphosphate reductase beta chain: nrdB.
Step 8: dUDP <=> dUTP. ATP + dUDP <=> ADP + dUTP (R02331, EC 2.7.4.6). Catalysed by nucleoside-diphosphate kinase: ndk.

[Reaction sequence 6]
Step 1: Phosphoenolpyruvate + D-Erythrose 4-phosphate <=> 2-Dehydro-3-deoxy-D-arabino-heptonate 7-phosphate. Phosphoenolpyruvate + D-Erythrose 4-phosphate + H2O <=> 2-Dehydro-3-deoxy-D-arabino-heptonate 7-phosphate + Orthophosphate (R01826, EC 2.5.1.54). Catalysed by 3-deoxy-7-phosphoheptulonate synthase: aroG (CTLon_0634).
Step 2: 2-Dehydro-3-deoxy-D-arabino-heptonate 7-phosphate <=> 3-Dehydroquinate. 2-Dehydro-3-deoxy-D-arabino-heptonate 7-phosphate <=> 3-Dehydroquinate + Orthophosphate (R03083, EC 4.2.3.4). Catalysed by 3-dehydroquinate synthase: aroB (CTLon_0621).
Step 3: 3-Dehydroquinate <=> 3-Dehydroshikimate. 3-Dehydroquinate <=> 3-Dehydroshikimate + H2O (R03084, EC 4.2.1.10). Catalysed by 3-dehydroquinate dehydratase / shikimate dehydrogenase: aroE (CTLon_0622).
Step 4: 3-Dehydroshikimate <=> Shikimate. Shikimate + NADP+ <=> 3-Dehydroshikimate + NADPH + H+ (R02413, EC 1.1.1.25). Catalysed by 3-dehydroquinate dehydratase / shikimate dehydrogenase: aroE.
Step 5: Shikimate <=> Shikimate 3-phosphate. ATP + Shikimate <=> ADP + Shikimate 3-phosphate (R02412, EC 2.7.1.71). Catalysed by shikimate kinase: aroL (CTLon_0619).
Step 6: Shikimate 3-phosphate <=> 5-O-(1-Carboxyvinyl)-3-phosphoshikimate. Phosphoenolpyruvate + Shikimate 3-phosphate <=> Orthophosphate + 5-O-(1-Carboxyvinyl)-3-phosphoshikimate (R03460, EC 2.5.1.19). Catalysed by 3-phosphoshikimate 1-carboxyvinyltransferase: aroA (CTLon_0618).
Step 7: 5-O-(1-Carboxyvinyl)-3-phosphoshikimate <=> Chorismate. 5-O-(1-Carboxyvinyl)-3-phosphoshikimate <=> Chorismate + Orthophosphate (R01714, EC 4.2.3.5). Catalysed by chorismate synthase: aroC (CTLon_0620).

[Reaction sequence 7]
Step 1: D-Fructose 6-phosphate <=> D-Glucosamine 6-phosphate. L-Glutamine + D-Fructose 6-phosphate <=> L-Glutamate + D-Glucosamine 6-phosphate (R00768, EC 2.6.1.16). Catalysed by glutamine---fructose-6-phosphate transaminase (isomerizing): glmS (CTLon_0188).
Step 2: D-Glucosamine 6-phosphate <=> alpha-D-Glucosamine 1-phosphate. alpha-D-Glucosamine 1-phosphate <=> D-Glucosamine 6-phosphate (R02060, EC 5.4.2.10). Catalysed by phosphoglucosamine mutase: CTLon_0187.
Step 3: alpha-D-Glucosamine 1-phosphate <=> N-Acetyl-alpha-D-glucosamine 1-phosphate. Acetyl-CoA + alpha-D-Glucosamine 1-phosphate <=> CoA + N-Acetyl-alpha-D-glucosamine 1-phosphate (R05332, EC 2.3.1.157). Catalysed by bifunctional UDP-N-acetylglucosamine pyrophosphorylase / glucosamine-1-phosphate N-acetyltransferase: glmU (CTLon_0887).
Step 4: N-Acetyl-alpha-D-glucosamine 1-phosphate <=> UDP-N-acetyl-alpha-D-glucosamine. UTP + N-Acetyl-alpha-D-glucosamine 1-phosphate <=> Diphosphate + UDP-N-acetyl-alpha-D-glucosamine (R00416, EC 2.7.7.23). Catalysed by UDP-N-acetylglucosamine/UDP-N-acetylgalactosamine diphosphorylase: CTLon_0084; bifunctional UDP-N-acetylglucosamine pyrophosphorylase / glucosamine-1-phosphate N-acetyltransferase: glmU.
Step 5: UDP-N-acetyl-alpha-D-glucosamine <=> UDP-N-acetyl-3-(1-carboxyvinyl)-D-glucosamine. Phosphoenolpyruvate + UDP-N-acetyl-alpha-D-glucosamine <=> UDP-N-acetyl-3-(1-carboxyvinyl)-D-glucosamine + Orthophosphate (R00660, EC 2.5.1.7). Catalysed by UDP-N-acetylglucosamine 1-carboxyvinyltransferase: murA (CTLon_0711).
Step 6: UDP-N-acetyl-3-(1-carboxyvinyl)-D-glucosamine <=> UDP-N-acetylmuramate. UDP-N-acetylmuramate + NAD+ <=> UDP-N-acetyl-3-(1-carboxyvinyl)-D-glucosamine + NADH + H+ (R03191, EC 1.3.1.98). Catalysed by UDP-N-acetylmuramate dehydrogenase: murB (CTLon_0203). Alternatively: UDP-N-acetylmuramate + NADP+ <=> UDP-N-acetyl-3-(1-carboxyvinyl)-D-glucosamine + NADPH + H+ (R03192, EC 1.3.1.98). Catalysed by UDP-N-acetylmuramate dehydrogenase: murB.

[Reaction sequence 8]
Step 1: Glycerone phosphate <=> D-Glyceraldehyde 3-phosphate. D-Glyceraldehyde 3-phosphate <=> Glycerone phosphate (R01015, EC 5.3.1.1). Catalysed by triosephosphate isomerase (TIM): tpiS (CTLon_0578).
Step 2: D-Glyceraldehyde 3-phosphate <=> 3-Phospho-D-glyceroyl phosphate. D-Glyceraldehyde 3-phosphate + Orthophosphate + NAD+ <=> 3-Phospho-D-glyceroyl phosphate + NADH + H+ (R01061, EC 1.2.1.12). Catalysed by glyceraldehyde 3-phosphate dehydrogenase (phosphorylating): gapA (CTLon_0762).
Step 3: 3-Phospho-D-glyceroyl phosphate <=> 3-Phospho-D-glycerate. ATP + 3-Phospho-D-glycerate <=> ADP + 3-Phospho-D-glyceroyl phosphate (R01512, EC 2.7.2.3). Catalysed by phosphoglycerate kinase: pgk (CTLon_0062).
Step 4: 3-Phospho-D-glycerate <=> 2-Phospho-D-glycerate. 2-Phospho-D-glycerate <=> 3-Phospho-D-glycerate (R01518, EC 5.4.2.11). Catalysed by 2,3-bisphosphoglycerate-dependent phosphoglycerate mutase: pgmA (CTLon_0091).
Step 5: 2-Phospho-D-glycerate <=> Phosphoenolpyruvate. 2-Phospho-D-glycerate <=> Phosphoenolpyruvate + H2O (R00658, EC 4.2.1.11). Catalysed by enolase 1/2/3: eno (CTLon_0844).
Step 6: Phosphoenolpyruvate <=> Pyruvate. ATP + Pyruvate <=> ADP + Phosphoenolpyruvate (R00200, EC 2.7.1.40). Catalysed by pyruvate kinase: pykF (CTLon_0583).

[Reaction sequence 9]
Step 1: UMP <=> UDP. ATP + UMP <=> ADP + UDP (R00158, EC 2.7.4.22). Catalysed by uridylate kinase: pyrH (CTLon_0047).
Step 2: UDP <=> UTP. ATP + UDP <=> ADP + UTP (R00156, EC 2.7.4.6). Catalysed by nucleoside-diphosphate kinase: ndk.
Step 3: UTP <=> CTP. ATP + UTP + Ammonia <=> ADP + Orthophosphate + CTP (R00571, EC 6.3.4.2). Catalysed by CTP synthase: pyrG (CTLon_0430). Alternatively: ATP + UTP + L-Glutamine + H2O <=> ADP + Orthophosphate + CTP + L-Glutamate (R00573, EC 6.3.4.2). Catalysed by CTP synthase: pyrG.
Step 4: CTP <=> CDP. ATP + CDP <=> ADP + CTP (R00570, EC 2.7.4.6). Catalysed by nucleoside-diphosphate kinase: ndk.

[Reaction sequence 10 (genes listed for only part of it)]
Step 1: Acetyl-CoA <=> Malonyl-CoA. ATP + Acetyl-CoA + HCO3- <=> ADP + Orthophosphate + Malonyl-CoA (R00742, EC 6.4.1.2). Catalysed by acetyl-CoA carboxylase, biotin carboxylase subunit: accC (CTLon_0375); acetyl-CoA carboxylase carboxyl transferase subunit alpha: accA (CTLon_0513); acetyl-CoA carboxylase carboxyl transferase subunit beta: accD (CTLon_0541); acetyl-CoA carboxylase biotin carboxyl carrier protein: accB (CTLon_0374).
Step 2: Malonyl-CoA <=> Malonyl-[acyl-carrier protein]. Malonyl-CoA + Acyl-carrier protein <=> CoA + Malonyl-[acyl-carrier protein] (R01626, EC 2.3.1.39). Catalysed by [acyl-carrier-protein] S-malonyltransferase: fabD (CTLon_0486).
Step 3: From the substrate of step 1: Acetyl-CoA <=> Acetyl-[acyl-carrier protein]. Reaction R01624. No gene is listed for this step.
Step 4: Acetyl-[acyl-carrier protein] + Malonyl-[acyl-carrier protein] <=> Acetoacetyl-[acp]. Reaction R04355 (fabF), as in step 1 of reaction sequence 1.
* Alternative to steps 3-4: Acetyl-CoA + Malonyl-[acyl-carrier protein] <=> Acetoacetyl-[acp]. Acetyl-CoA + Malonyl-[acyl-carrier protein] <=> Acetoacetyl-[acp] + CoA + CO2 (R10707, EC 2.3.1.180). Catalysed by 3-oxoacyl-[acyl-carrier-protein] synthase III: fabH (CTLon_0487).

[Reaction sequence 11]
Step 1: Phosphatidate <=> CDP-diacylglycerol. CTP + Phosphatidate <=> Diphosphate + CDP-diacylglycerol (R01799, EC 2.7.7.41). Catalysed by phosphatidate cytidylyltransferase: cdsA (CTLon_0707).
Step 2: CDP-diacylglycerol <=> Phosphatidylserine. CDP-diacylglycerol + L-Serine <=> CMP + Phosphatidylserine (R01800, EC 2.7.8.8). Catalysed by CDP-diacylglycerol---serine O-phosphatidyltransferase: pssA (CTLon_0198).
Step 3: Phosphatidylserine <=> Phosphatidylethanolamine. Phosphatidylserine <=> Phosphatidylethanolamine + CO2 (R02055, EC 4.1.1.65). Catalysed by phosphatidylserine decarboxylase: psdD (CTLon_0068).

[Reaction sequence 12 (genes listed for only part of it)]
Step 1: D-Glucose 1-phosphate <=> UDP-glucose. Reaction R00289. No gene is listed for this step.
Step 2: UDP-glucose <=> Amylose. Reaction R00292. No gene is listed for this step.
Step 3: From the substrate of step 1: D-Glucose 1-phosphate <=> ADP-glucose. ATP + D-Glucose 1-phosphate <=> Diphosphate + ADP-glucose (R00948, EC 2.7.7.27). Catalysed by glucose-1-phosphate adenylyltransferase: glgC (CTLon_0745).
Step 4: ADP-glucose <=> Amylose. ADP-glucose + Amylose <=> ADP + Amylose (R02421, EC 2.4.1.21). Catalysed by starch synthase: glgA (CTLon_0168).
Step 5: Amylose <=> Starch (R02110, EC 2.4.1.18). Catalysed by 1,4-alpha-glucan branching enzyme: glgB (CTLon_0241).

[Reaction sequence 13 (genes listed for only part of it)]
Step 1: CO2 + D-Ribulose 1,5-bisphosphate <=> 3-Phospho-D-glycerate. Reaction R00024. No gene is listed for this step.
Step 2: 3-Phospho-D-glycerate <=> 3-Phospho-D-glyceroyl phosphate. Reaction R01512 (pgk), as in step 3 of reaction sequence 8.
Step 3: 3-Phospho-D-glyceroyl phosphate <=> D-Glyceraldehyde 3-phosphate. Reaction R01061 (gapA), as in step 2 of reaction sequence 8.
Step 4: D-Glyceraldehyde 3-phosphate <=> Glycerone phosphate. Reaction R01015 (tpiS), as in step 1 of reaction sequence 8.
Step 5: D-Glyceraldehyde 3-phosphate + Glycerone phosphate <=> D-Fructose 1,6-bisphosphate. D-Fructose 1,6-bisphosphate <=> Glycerone phosphate + D-Glyceraldehyde 3-phosphate (R01068, EC 4.1.2.13). Catalysed by fructose-bisphosphate aldolase, class I: dhnA (CTLon_0462).
Step 6: D-Fructose 1,6-bisphosphate <=> D-Fructose 6-phosphate. Reaction R00762. No gene is listed for this step.
Step 7: D-Fructose 6-phosphate + D-Glyceraldehyde 3-phosphate <=> D-Erythrose 4-phosphate + D-Xylulose 5-phosphate. Reaction R01067 (tktB), as in step 8 of reaction sequence 2.
Step 8: D-Erythrose 4-phosphate + Glycerone phosphate <=> Sedoheptulose 1,7-bisphosphate. Sedoheptulose 1,7-bisphosphate <=> Glycerone phosphate + D-Erythrose 4-phosphate (R01829, EC 4.1.2.13). Catalysed by fructose-bisphosphate aldolase, class I: dhnA.
Step 9: From the product of step 7: D-Erythrose 4-phosphate + D-Fructose 6-phosphate <=> Sedoheptulose 7-phosphate + D-Glyceraldehyde 3-phosphate. Reaction R08575 (tal), as in step 7 of reaction sequence 2.
Step 10: From the product of step 8: Sedoheptulose 1,7-bisphosphate <=> Sedoheptulose 7-phosphate. Reaction R01845. No gene is listed for this step.
Step 11: Sedoheptulose 7-phosphate + D-Glyceraldehyde 3-phosphate <=> D-Ribose 5-phosphate + D-Xylulose 5-phosphate. Reaction R01641 (tktB), as in step 6 of reaction sequence 2.
Step 12: D-Ribose 5-phosphate <=> D-Ribulose 5-phosphate. Reaction R01056 (rpiA), as in step 5 of reaction sequence 2.
Step 13: From the product of step 11: D-Xylulose 5-phosphate <=> D-Ribulose 5-phosphate. Reaction R01529 (araD), as in step 4 of reaction sequence 2.
Step 14: D-Ribulose 5-phosphate <=> D-Ribulose 1,5-bisphosphate. Reaction R01523. No gene is listed for this step.

[Reaction sequence 14]
Step 1: GTP <=> 2,5-Diamino-6-(5-phospho-D-ribosylamino)pyrimidin-4(3H)-one. Reaction R00425 (ribA), as in step 1 of reaction sequence 4.
Step 2: 2,5-Diamino-6-(5-phospho-D-ribosylamino)pyrimidin-4(3H)-one <=> 5-Amino-6-(5'-phosphoribosylamino)uracil. 2,5-Diamino-6-(5-phospho-D-ribosylamino)pyrimidin-4(3H)-one + H2O <=> 5-Amino-6-(5'-phosphoribosylamino)uracil + Ammonia (R03459, EC 3.5.4.26). Catalysed by diaminohydroxyphosphoribosylaminopyrimidine deaminase / 5-amino-6-(5-phosphoribosylamino)uracil reductase: ribD (CTLon_0099).

The pathway described above: Metabolic pathways - Chlamydia trachomatis L2b/UCH-1/proctitis
KEGG pathway ctl01100
Class: Pathway map
